G_Drug metabolism - cytochrome P450 in an organism or community that the file does not name
Subsystem of haeplu (asaldivar93/haematococcus_lacustris), a genome-scale metabolic model of an organism or community that the file does not name. It holds 9 reactions and 4 genes.

- Citalopram + O2 => Demethylcitalopram + Formate + H+ in the cytoplasm. citalopram demethylase, encoded by KAL6764072.1.
- Demethylcitalopram + O2 => Didemethylcitalopram + Formate + H+ in the cytoplasm. demethylcitalopram demethylase, no gene assigned.
- Didemethylcitalopram + H2O + O2 => Citalopram aldehyde + Hydrogen peroxide + Ammonium in the cytoplasm. didemethylcitalopram:oxygen oxidoreductase (deaminating) (EC 1.4.3.4), no gene assigned.
- Citalopram aldehyde + H2O + O2 => Citalopram propionic acid + H+ + Hydrogen peroxide in the cytoplasm. citalopram aldehyde:oxygen oxidoreductase (EC 1.2.3.1), no gene assigned.
- Demethylcitalopram + H2O + O2 => Citalopram aldehyde + Hydrogen peroxide + Methylamine in the cytoplasm. demethylcitalopram:oxygen oxidoreductase (deaminating) (EC 1.4.3.4), encoded by KAL6748783.1 or KAL6763992.1 or KAL6761466.1.
- Citalopram + NADH + O2 => Citalopram N-oxide + H2O + NAD+ in the cytoplasm. citalopram monooxygenase, encoded by KAL6764072.1.
- Citalopram + H2O + O2 => Citalopram aldehyde + dimethylamine + Hydrogen peroxide in the cytoplasm. citalopram:oxygen oxidoreductase (deaminating), no gene assigned.
- Lidocaine + 2 O2 => 2 Formate + 2 H+ + Monoethylglycinexylidide in the cytoplasm. lidocaine demethylase, encoded by KAL6764072.1.
- H+ + Lidocaine + NADPH + O2 => 3-Hydroxylidocaine + H2O + NADP+ in the cytoplasm. lidocaine monooxygenase (EC 1.14.13.-, 1.14.14.1), encoded by KAL6764072.1.